83558.19 (emmamglass/PATHGENN), a genome-scale metabolic model of Chlamydia pneumoniae: subsystems with one or two reactions
The model file names no subsystems; reactions are grouped by the subsystem or pathway that their identifiers have in BiGG, VMH, KEGG or MetaCyc, so a group may be only a fragment of its pathway.
Gene identifiers with a prefix, such as arca:HC352_05765, appear to be sequence matches in KEGG and can belong to other species.

glycerol degradation V
- Phosphoenolpyruvate + Glycerone => Pyruvate + Glycerone-phosphate in the cytosol. Phosphoenolpyruvate:glycerone phosphotransferase (EC 2.7.1.121), encoded by arca:HC352_05765.

pyruvate fermentation to acetate and lactate I
- NAD + CoA + Pyruvate <=> NADH + Acetyl-CoA + CO2 in the cytosol. Pyruvate Dehydrogenase (EC 1.2.1.-, 1.2.1.M10, 1.2.4.1), encoded by cpn:CPn0305 or cpn:CPn0306 or cpn:CPn0304 or cpn:CPn0833.

Biosynthesis of ansamycins
- ribose-5-phosphate + Aminofructose 6-phosphate <=> Iminoerythrose 4-phosphate + Sedoheptulose7-phosphate in the cytosol. 1-deoxy-1-imino-D-erythrose 4-phosphate synthase (EC 2.2.1.1), encoded by cpn:CPn0893.

Carbon fixation in photosynthetic organisms
- D-fructose-6-phosphate + Glyceraldehyde3-phosphate <=> D-Erythrose4-phosphate + D-Xylulose5-phosphate in the cytosol. Transketolase, Putative (EC 2.2.1.1), encoded by cpn:CPn0893.
- Glycerone-phosphate + D-Erythrose4-phosphate <=> Sedoheptulose 1,7-bisphosphate in the cytosol. Sedoheptulose 1,7-Bisphosphate D-Glyceraldehyde-3-Phosphate-Lyase (EC 4.1.2.-, 4.1.2.13), encoded by cpn:CPn0281.

Valine, leucine and isoleucine biosynthesis
- L-Isoleucine + H2O + NAD <=> 3MOP + NADH + NH3 + H+ in the cytosol. L-Isoleucine:NAD+ oxidoreductase(deaminating) (EC 1.4.1.9), encoded by cpn:CPn0919.
- 2-Oxobutyrate + Pyruvate + H+ <=> 2-Aceto-2-hydroxybutanoate + CO2 in the cytosol. Pyruvate:2-Oxobutanoate Acetaldehydetransferase (Decarboxylating) (EC 2.2.1.6), no gene assigned.

Glutathione metabolism
- R-S-Cysteinylglycine + H2O <=> Glycine + R-S-Alanine in the cytosol. Cytosol Aminopeptidase (EC 3.4.11.1, 3.4.11.2, 3.4.11.23), encoded by cpn:CPn0385 or tid:Thein_1728.
- Cys-Gly + H2O <=> L-Cysteine + Glycine in the cytosol. L-cysteinylglycine dipeptidase (EC 3.4.11.1, 3.4.11.2, 3.4.11.23), encoded by cpn:CPn0385 or tid:Thein_1728.

Glyoxylate and dicarboxylate metabolism
- Tetrahydrofolate + NAD + Glycine <=> 5-10-Methylenetetrahydrofolate + NADH + CO2 + NH3 in the cytosol. Aminomethyltransferase (EC 1.4.4.2, 1.8.1.4, 2.1.2.10), encoded by cpn:CPn0433 or cpn:CPn0833.
- 3-Oxalomalate <=> Oxaloacetate + Glyoxalate in the cytosol. 3-Oxalomalate Glyoxylate-Lyase (Oxaloacetate-Forming) (EC 4.1.3.13), no gene assigned.

D-Glutamine and D-glutamate metabolism
- L-Alanine + UDP-MurNAc + ATP => UDP-N-acetylmuramoyl-L-alanine + ADP + Phosphate + H+ in the cytosol. UDP-N-acetylmuramate:L-alanine ligase (ADP-forming) (EC 6.3.2.8), encoded by cpn:CPn0905.
- D-Glutamate + UDP-N-acetylmuramoyl-L-alanine + ATP => UDP-N-acetylmuramoyl-L-alanyl-D-glutamate + ADP + Phosphate + H+ in the cytosol. UDP-N-acetylmuramoyl-L-alanine:D-glutamate ligase(ADP-forming) (EC 6.3.2.9), encoded by cpn:CPn0901.

Biosynthesis of unsaturated fatty acids
- 3-Oxostearoyl-CoA + NADPH + H+ <=> 3-Hydroxystearoyl-CoA + NADP in the cytosol. rxn07573 (EC 1.1.1.-), encoded by cpn:CPn0296.

Aminoacyl-tRNA biosynthesis
- Glu-tRNA(Gln) + H2O + ATP + L-Glutamine <=> Gln-tRNA(Gln) + ADP + Phosphate + L-Glutamate + H+ in the cytosol. Glu-Trna(Gln):L-Glutamine Amido-Ligase(Adp-Forming) (EC 6.3.5.7), encoded by cpn:CPn0003 or cpn:CPn0004 or cpn:CPn0002.
- Asn-tRNA(Asn) + ADP + Phosphate + L-Glutamate + 2 H+ <=> Asp-tRNA(Asn) + H2O + ATP + L-Glutamine in the cytosol. Asp-tRNA(Asn):L-glutamine amido-ligase (ADP-forming) (EC 6.3.5.6), encoded by cpn:CPn0003 or cpn:CPn0004 or cpn:CPn0002.

Nitrogen metabolism
- Carbamate + ATP <=> ADP + Carbamoylphosphate in the cytosol. ATP:carbamate phosphotransferase (EC 2.7.2.2), encoded by haxi:HAALTHF_04080n.

Starch and sucrose metabolism
- Glucose-1-phosphate + Amylose <=> Starch + Phosphate in the cytosol. 1,4-alpha-D-Glucan:orthophosphate alpha-D-glucosyltransferase (EC 2.4.1.1), encoded by cpn:CPn0307 or cpn:CPn0326.
- ATP + Glucose-1-phosphate => ADPglucose + PPi in the cytosol. Adenosine Diphosphate Glucose Pyrophosphorylase (EC 2.7.7.27), encoded by cpn:CPn0607.

Kdo transfer to lipid IVA III (Chlamydia)
- CMP-KDO + kdo2-lipid iva <=> Kdo3-lipid IVA + CMP + H+ in the cytosol. Cmp-3-Deoxy-D-Manno-Oct-2-Ulosonate:(Kdo)2-Lipid Iva 3-Deoxy-D-Manno-Oct-2-Ulosonate Transferase [(2->8) Glycosidic Bond-Forming] (EC 2.4.99.14), encoded by cpn:CPn0154.

superpathway of (Kdo)2-lipid A biosynthesis
- D-Ribulose5-phosphate <=> D-Arabinose5-phosphate in the cytosol. D-Arabinose-5-Phosphate Aldose-Ketose-Isomerase (EC 5.3.1.13), encoded by cpn:CPn0526.

C5-Branched dibasic acid metabolism
- Itaconate + ATP + CoA <=> Itaconyl-CoA + ADP + Phosphate in the cytosol. Itaconate--CoA ligase (ADP-forming) (EC 6.2.1.5), encoded by cpn:CPn0973 or cpn:CPn0974.

molybdenum cofactor biosynthesis
- Molybdate + 5'-O-{[({[(5aR,8R,9aR)-2-amino-4-oxo-6-sulfanyl-7-sulfido-3,5,5a,8,9a,10-hexahydro-4H-pyrano[3,2-g]pteridin-8-yl]methoxy}phosphinato)oxy]phosphinato}adenosine + H+ <=> Mo-molybdopterin + H2O + AMP in the cytosol. Adenylyl-Molybdopterin:Molybdate Molybdate Transferase (Amp-Forming) (EC 2.10.1.1), encoded by aai:AARI_04680.

enterobacterial common antigen biosynthesis
- Undecaprenylphosphate + UDP-N-acetylglucosamine <=> Undecaprenyl diphospho N-acetyl-glucosamine + UMP in the cytosol. Udp-N-Acetyl-D-Glucosamine:Undecaprenyl-Phosphate N-Acetyl-D-Glucosamine Phosphotransferase (EC 2.7.8.33), encoded by gme:Gmet_2161.

Limonene and pinene degradation
- Perillyl alcohol + NAD <=> Perillaldehyde + NADH + H+ in the cytosol. Perillyl-alcohol:NAD+ oxidoreductase (EC 1.1.1.144), encoded by ag:AAC25032.

superpathway of cytosolic glycolysis (plants), pyruvate dehydrogenase and TCA cycle
- NAD + CoA + 2-Oxoglutarate <=> NADH + CO2 + Succinyl-CoA in the cytosol. 2-Oxoglutarate dehydrogenase complex (EC 1.2.1.M9, 1.2.4.2, 1.8.1.4), encoded by cpn:CPn0378 or cpn:CPn0527 or cpn:CPn0833 or cpn:CPn0377.

Tryptophan metabolism
- 2-Oxoadipate + NAD + CoA <=> Glutaryl-CoA + NADH + CO2 in the cytosol. 2-Oxoadipate Dehydrogenase Complex (EC 1.2.4.2, 1.8.1.4, 2.3.1.61), encoded by cpn:CPn0378.
- Indole-3-acetamide + H2O => Indoleacetate + NH3 in the cytosol. Indole Acetamide Hydrolase (EC 3.5.1.4), encoded by lagg:B0E33_10030.

Pyruvate metabolism
- NTP + Pyruvate <=> NDP + Phosphoenolpyruvate + H+ in the cytosol. NTP:pyruvate O2-phosphotransferase (EC 2.7.1.40), encoded by cpn:CPn0097.
- (R)-S-Lactoylglutathione + H2O <=> GSH + D-Lactate + H+ in the cytosol. Glyoxalase Ii (EC 3.1.2.6), encoded by ccl:Clocl_1669.

Styrene degradation
- Acrylamide + H2O => Acrylate + NH3 in the cytosol. Acrylamidase (EC 3.5.1.4), encoded by lagg:B0E33_10030.

Benzoate degradation
- 3-Hydroxypimelyl-CoA + NAD <=> 3-Ketopimelyl-CoA + NADH + H+ in the cytosol. 3-hydroxypimeloyl-CoA:NAD+ oxidoreductase (EC 1.1.1.259), encoded by cpau:EHF44_27625.

Fatty Acid Degradation
- (S)-3-Hydroxybutyryl-CoA + NAD <=> Acetoacetyl-CoA + NADH + H+ in the cytosol. Long-Chain-3-Hydroxyacyl-Coa Dehydrogenase (EC 1.1.1.211, 1.1.1.35), encoded by cpau:EHF44_27625.

Sphingolipid metabolism
- Sulfatide + H2O <=> Cerebroside + Sulfate + H+ in the cytosol. Sulfatide sulfohydrolase (EC 3.1.6.1, 3.1.6.8), encoded by vir:X953_15095.

Steroid hormone biosynthesis
- Estrone 3-sulfate + H2O => Estrone + Sulfate + H+ in the cytosol. Estrone 3-sulfate sulfohydrolase (EC 3.1.6.1, 3.1.6.2), encoded by vir:X953_15095.

Phenylpropanoid biosynthesis
- 4-Coumarate + H+ => 4-Vinylphenol + CO2 in the cytosol. phenylacrylic acid decarboxylase (EC 4.1.1.-), encoded by cpn:CPn0264.
- Caffeate + H+ => 3,4-Dihydroxystyrene + CO2 in the cytosol. rxn02415 (EC 4.1.1.-), encoded by cpn:CPn0264.

Ascorbate and aldarate metabolism
- L-Gulonolactone + H2O <=> Gulonate + H+ in the cytosol. L-Gulono-1,4-lactone lactonohydrolase (EC 3.1.1.17, 3.1.1.25), encoded by psl:Psta_4204.

Caprolactam degradation
- 2-Oxepanone + H2O => 6-Hydroxyhexanoate + H+ in the cytosol. epsilon-Caprolactone lactonohydrolase (EC 3.1.1.-, 3.1.1.17), encoded by psl:Psta_4204.

Vitamin B6 metabolism
- 4-(Phosphonooxy)-threonine + NAD <=> 2-Amino-3-oxo-4-phosphonooxybutyrate + NADH + H+ in the cytosol. NAD-dependent threonine 4-phosphate dehydrogenase (EC 1.1.1.262), encoded by rhj:HZY79_12550.
- H+ + 2-Amino-3-oxo-4-phosphonooxybutyrate => 3-Amino-2-oxopropyl phosphate + CO2 in the cytosol. rxn05116, encoded by rhj:HZY79_12550.

cyanate degradation
- H+ + H2CO3 <=> H2O + CO2 in the cytosol. Carbonic acid hydro-lyase (EC 4.2.1.1), encoded by asip:AQUSIP_11000.

archaetidylserine and archaetidylethanolamine biosynthesis
- 16 Oxidized-ferredoxins + (2S)-2,3-bis{[(3R,7R,11R)-3,7,11,15-tetramethylhexadecyl]oxy}propyl phosphate <=> 2,3-Bis-O-(geranylgeranyl)glycerol 1-phosphate + 16 Reduced-ferredoxins + 16 H+ in the cytosol. rxn45744_c, no gene assigned.
- 8 NAD(P)+ + (2S)-2,3-bis{[(3R,7R,11R)-3,7,11,15-tetramethylhexadecyl]oxy}propyl phosphate <=> 8 NADH-P-OR-NOP + 8 H+ + 2,3-Bis-O-(geranylgeranyl)glycerol 1-phosphate in the cytosol. rxn46348_c (EC 1.3.1.101), no gene assigned.

L-methionine biosynthesis IV (archaea)
- 3 H+ + H2S + L-Aspartate4-semialdehyde + 2 Reduced-ferredoxins <=> H2O + Homocysteine + 2 Oxidized-ferredoxins in the cytosol. rxn41427_c (EC 2.8.1.m), no gene assigned.

nitrite-dependent anaerobic methane oxidation
- 2 NO <=> O2 + N2 in the cytosol. R09996, no gene assigned.

iron reduction and absorption
- 2 Fe2+ [extracellular] <=> 2 Fe2+ [cytosol]. RXN-9458.ce, no gene assigned.

Pentose and glucuronate interconversions
- UTP + Glucose-1-phosphate <=> PPi + UDP-glucose in the cytosol. GALU (EC 2.7.7.9), no gene assigned.

formaldehyde assimilation I (serine pathway)
- 2 H2O + Acetyl-CoA => CoA + Glyoxalate + 5 H+ in the cytosol. RXN-2802, no gene assigned.

assimilatory sulfate reduction II
- 3 H2O + H2S + 6 Oxidized-ferredoxins <=> 6 H+ + Sulfite + 6 Reduced-ferredoxins in the cytosol. SULFITE-REDUCTASE-FERREDOXIN-RXN (EC 1.8.7.1), no gene assigned.

superpathway of phospholipid biosynthesis I (bacteria)
- Glycerol-3-phosphate + strcoa <=> CoA + 1-octadecanoyl-sn-glycerol 3-phosphate in the cytosol. Acyl-Coa:Sn-Glycerol-3-Phosphate 1-O-Acyltransferase (EC 2.3.1.15), no gene assigned.

Bisphenol degradation
- 4-Hydroxyphenylacetate + H2O <=> Quinol + Acetate in the cytosol. 4-Hydroxyphenylacetate Hydrolase (EC 3.1.1.-, 3.1.1.2), no gene assigned.

4-aminophenol degradation
- p-Aminophenol + H2O + H+ <=> NH3 + Quinol in the cytosol. benzene-1,4-diol synthase (EC 3.5.4.-), no gene assigned.

nitrogen fixation II (flavodoxin)
- 6 Reduced-flavodoxins + H2O + ATP + 7 H+ + N2 <=> 6 Oxidized-flavodoxins + ADP + Phosphate + 2 NH3 in the cytosol. Reduced Flavodoxin:Dinitrogen Oxidoreductase (Atp-Hydrolysing) (EC 1.19.6.1), no gene assigned.

nitrogen fixation I (ferredoxin)
- 16 H2O + 16 ATP + N2 + 8 Reduced-ferredoxins <=> 16 ADP + 16 Phosphate + 2 NH3 + 6 H+ + H2 + 8 Oxidized-ferredoxins in the cytosol. NITROGENASE-RXN (EC 1.18.6.1), no gene assigned.

L-lysine biosynthesis I
- Pyruvate + L-Aspartate4-semialdehyde => Dihydrodipicolinate + 2 H2O + H+ in the cytosol. L-Aspartate-4-Semialdehyde Hydro-Lyase (Adding Pyruvate And Cyclizing) (EC 4.2.1.52), no gene assigned.

nitrate reduction I (denitrification)
- Nitrate [extracellular] + Nitrite [extracellular] <=> Nitrite [cytosol] + Nitrate [cytosol]. Trans-Rxn0-239.Cp, no gene assigned.

Tyrosine metabolism
- 2 p-hydroxyphenylpyruvate + O2 => 2 4-Hydroxyphenylacetate + 2 CO2 in the cytosol. 4-Hydroxyphenylpyruvate:oxygen oxidoreductase (decarboxylating) (EC 1.2.3.13), no gene assigned.

hydrogen sulfide biosynthesis II (mammalian)
- H2O + L-Cysteine => NH3 + Pyruvate + H+ + H2S in the cytosol. Cysteine Desulfhydrase (EC 4.1.99.1, 4.4.1.1, 4.4.1.28), no gene assigned.

hydrogen production I
- NAD + 2 H2 + 2 Oxidized-ferredoxins <=> NADH + 3 H+ + 2 Reduced-ferredoxins in the cytosol. bifurcating [FeFe] hydrogenase (EC 1.12.1.4), no gene assigned.